Organism: Capnocytophaga ochracea DSM 7271
Category: Metabolite Pathway / Metabolic
Propagated by homology from SMP0000914

Summary
The synthesis of amino sugars and nucleotide sugars starts with the phosphorylation of N-Acetylmuramic acid (MurNac) through its transport from the periplasmic space to the cytoplasm. Once in the cytoplasm, MurNac and water undergo a reversible reaction catalyzed by N-acetylmuramic acid 6-phosphate etherase, producing a D-lactic acid and N-Acetyl-D-Glucosamine 6-phosphate. This latter compound can also be introduced into the cytoplasm through a phosphorylating PTS permase in the inner membrane that allows for the transport of N-Acetyl-D-glucosamine from the periplasmic space. N-Acetyl-D-Glucosamine 6-phosphate can also be obtained from chitin dependent reactions. Chitin is hydrated through a bifunctional chitinase to produce chitobiose. This in turn gets hydrated by a beta-hexosaminidase to produce N-acetyl-D-glucosamine. The latter undergoes an atp dependent phosphorylation leading to the production of N-Acetyl-D-Glucosamine 6-phosphate. N-Acetyl-D-Glucosamine 6-phosphate is then be deacetylated in order to produce Glucosamine 6-phosphate through a N-acetylglucosamine-6-phosphate deacetylase. This compound can either be isomerized or deaminated into Beta-D-fructofuranose 6-phosphate through a glucosamine-fructose-6-phosphate aminotransferase and a glucosamine-6-phosphate deaminase respectively. Glucosamine 6-phosphate undergoes a reversible reaction to glucosamine 1 phosphate through a phosphoglucosamine mutase. This compound is then acetylated through a bifunctional protein glmU to produce a N-Acetyl glucosamine 1-phosphate. N-Acetyl glucosamine 1-phosphate enters the nucleotide sugar synthesis by reacting with UTP and hydrogen ion through a bifunctional protein glmU releasing pyrophosphate and a Uridine diphosphate-N-acetylglucosamine.This compound can either be isomerized into a UDP-N-acetyl-D-mannosamine or undergo a reaction with phosphoenolpyruvic acid through UDP-N-acetylglucosamine 1-carboxyvinyltransferase releasing a phosphate and a UDP-N-Acetyl-alpha-D-glucosamine-enolpyruvate. UDP-N-acetyl-D-mannosamine undergoes a NAD dependent dehydrogenation through a UDP-N-acetyl-D-mannosamine dehydrogenase, releasing NADH, a hydrogen ion and a UDP-N-Acetyl-alpha-D-mannosaminuronate, This compound is then used in the production of enterobacterial common antigens. UDP-N-Acetyl-alpha-D-glucosamine-enolpyruvate is reduced through a NADPH dependent UDP-N-acetylenolpyruvoylglucosamine reductase, releasing a NADP and a UDP-N-acetyl-alpha-D-muramate. This compound is involved in the D-glutamine and D-glutamate metabolism.

Pathway: Amino Sugar and Nucleotide Sugar Metabolism III (SMP0448539)